Model Exported from COBRA Toolbox (emilpaulitz/PCM): Riboflavin metabolism
Organism: an organism or community that the file does not name
11 reactions and 8 genes.

1. FMNH2:NADP+ oxidoreductase, EC 1.5.1.38, 1.5.1.39
   Nicotinamide adenine dinucleotide phosphate + Reduced FMN ⇌ Nicotinamide adenine dinucleotide phosphate - reduced + H+, proton + FMN; Riboflavin-5-phosphate  (chloroplast)
   Genes: Potri.007G057200 or Potri.005G112900
   Note: Evidence and GPR from Uniprot or BRENDA

2. FAD synthase; 2.7.7.2
   Adenosine 5-triphosphate + H+, proton + FMN; Riboflavin-5-phosphate → Diphosphate, Pyrophosphate + FAD; Flavin adenine dinucleotide  (chloroplast)

3. GTP 7,8-8,9-dihydrolase (diphosphate-forming), EC 3.5.4.25
   4 H2O, water + Guanosine triphosphate ⇌ 2 Orthophosphate + Formate + H+, proton + 2,5-Diamino-6-(5-phospho-D-ribosylamino)pyrimidin-4(3H)-one  (chloroplast)
   Genes: LOC100304324 or lcl_NC_050099.1_prot_XP_008677643.1_2331 or lcl_NC_050100.1_prot_NP_001159237.1_4502

4. 5-amino-6-(5-phospho-D-ribitylamino)uracil phosphohydrolase, EC 3.1.3.104
   H2O, water + 5-Amino-6-(5'-phospho-D-ribitylamino)uracil ⇌ Orthophosphate + 2 H+, proton + 5-Amino-6-(1-D-ribitylamino)uracil  (chloroplast)

5. D-ribulose 5-phosphate formate-lyase (L-3,4-dihydroxybutan-2-one 4-phosphate-forming), EC 4.1.99.12
   H+, proton + Ribulose 5-phosphate → Formate + L-3,4-Dihydroxybutan-2-one 4-phosphate  (chloroplast)
   Genes: LOC100304324 or LOC100383821 or lcl_NC_050099.1_prot_XP_008677643.1_2331 or lcl_NC_050100.1_prot_NP_001159237.1_4502

6. lumazine synthase; 2.5.1.78
   5-Amino-6-(1-D-ribitylamino)uracil + L-3,4-Dihydroxybutan-2-one 4-phosphate ⇌ 2 H2O, water + Orthophosphate + 2 H+, proton + 6,7-Dimethyl-8-(D-ribityl)lumazine  (chloroplast)
   Genes: LOC100192579

7. diaminohydroxyphosphoribosylaminopyrimidine deaminase; 3.5.4.26
   H2O, water + H+, proton + 2,5-Diamino-6-(5-phospho-D-ribosylamino)pyrimidin-4(3H)-one → Ammonia + 5-Amino-6-(5'-phosphoribosylamino)uracil  (chloroplast)

8. aminodioxyphosphoribosylaminopyrimidine reductase; 1.1.1.193
   Nicotinamide adenine dinucleotide phosphate - reduced + H+, proton + 5-Amino-6-(5'-phosphoribosylamino)uracil → Nicotinamide adenine dinucleotide phosphate + 5-Amino-6-(5'-phospho-D-ribitylamino)uracil  (chloroplast)
   Genes: LOC101202729

9. riboflavin kinase; 2.7.1.26
   Adenosine 5-triphosphate + H+, proton + Riboflavin → Adenosine 5-diphosphate + FMN; Riboflavin-5-phosphate  (chloroplast)

10. riboflavin synthase; 2.5.1.9
   2 6,7-Dimethyl-8-(D-ribityl)lumazine → 5-Amino-6-(1-D-ribitylamino)uracil + Riboflavin  (chloroplast)

11. riboflavin transporter
   Riboflavin [chloroplast] → Riboflavin [cytosol]
   Note: Riboflavin produced in chloroplasts and metabolized in plastid, cytosol, mitochondrion according to Sandoval et al 2008 ( 10.1074/jbc.M803416200 )